biotin-carboxyl carrier protein assembly in an organism or community that the file does not name
Subsystem of bin_005 (David-Lee86/min-com-choc), a genome-scale metabolic model of an organism or community that the file does not name. It holds 4 reactions and 7 genes.

- a [biotin carboxyl-carrier protein]-L-lysine + biotin + ATP → diphosphate + AMP + a [biotin carboxyl-carrier protein]-N6-biotinyl-L-lysine + H+ in the cytosol. Biotin holoenzyme synthetase, encoded by (bin_005_contig25_105201_105443_-) or (bin_005_contig25_104698_105192_-).
- 2 a [biotin carboxyl-carrier protein]-N6-biotinyl-L-lysine → a [biotin carboxyl-carrier-protein dimer]-N6-biotinyl-L-lysine in the cytosol. RXN-7101, no gene assigned.
- a [biotin carboxyl-carrier-protein dimer]-N6-biotinyl-L-lysine + hydrogencarbonate + ATP → phosphate + a [carboxyl-carrier protein dimer]-N6-carboxybiotinyl-L-lysine + ADP + H+ in the cytosol. biotin carboxylase, encoded by bin_005_contig22_26494_27870_+.
- acetyl-CoA + a [carboxyl-carrier protein dimer]-N6-carboxybiotinyl-L-lysine → malonyl-CoA + a [biotin carboxyl-carrier-protein dimer]-N6-biotinyl-L-lysine in the cytosol. RXN0-5055, encoded by (bin_005_contig32_5667_6395_-) or (bin_005_contig22_28765_29571_+) or (bin_005_contig32_4879_5664_-) or (bin_005_contig22_27912_28763_+).

Genes: bin_005_contig25_105201_105443_-, bin_005_contig25_104698_105192_-, bin_005_contig32_5667_6395_-, bin_005_contig22_28765_29571_+, bin_005_contig32_4879_5664_-, bin_005_contig22_27912_28763_+, bin_005_contig22_26494_27870_+